Pathway: Sulfur metabolism - Sulfolobus acidocaldarius N8
KEGG pathway sacn00920
Organism: Sulfolobus acidocaldarius N8 (Prokaryotes > Archaea > Thermoproteota > Sulfolobus)
Projected from a reference pathway through KEGG orthologs, so not all of it need apply to this organism.
Only part of this genome's gene assignments is listed here.
Class: Metabolism > Energy metabolism

Reactions
- Sulfate <=> Adenylyl sulfate. ATP + Sulfate <=> Diphosphate + Adenylyl sulfate (R00529, EC 2.7.7.4). Catalysed by sulfate adenylyltransferase: sat (SacN8_10740).
- 3'-Phosphoadenylyl sulfate => Sulfite. Thioredoxin + 3'-Phosphoadenylyl sulfate <=> Thioredoxin disulfide + Sulfite + Adenosine 3',5'-bisphosphate (R02021, EC 1.8.4.8). Catalysed by phosphoadenosine phosphosulfate reductase: SacN8_09475, SacN8_10735.
- Sulfite <=> Hydrogen sulfide. Hydrogen sulfide + 3 NADP+ + 3 H2O <=> Sulfite + 3 NADPH + 3 H+ (R00858, EC 1.8.1.2). Catalysed by sulfite reductase (NADPH) hemoprotein beta-component: SacN8_10725.
- O-Succinyl-L-homoserine + Hydrogen sulfide => Succinate + L-Homocysteine. O-Succinyl-L-homoserine + Hydrogen sulfide <=> L-Homocysteine + Succinate (R01288, EC 2.5.1.48). Catalysed by cystathionine gamma-synthase: SacN8_04715.
- Hydrogen sulfide => Polysulfide. n Hydrogen sulfide + n Quinone <=> Polysulfide + n Hydroquinone (R10152, EC 1.8.5.4). Catalysed by sulfide:quinone oxidoreductase: SacN8_01625.
- Methanethiol => Hydrogen sulfide. Methanethiol + Oxygen + H2O <=> Hydrogen sulfide + Formaldehyde + Hydrogen peroxide (R01851, EC 1.8.3.4). Catalysed by methanethiol oxidase: SacN8_01495.
- Thiosulfate => Sulfite. Thiosulfate + Cyanide ion <=> Sulfite + Thiocyanate (R01931, EC 2.8.1.1). Catalysed by thiosulfate/3-mercaptopyruvate sulfurtransferase: SacN8_10710.
- Sulfur => Hydrogen sulfide. Hydrogen sulfide + NAD+ <=> Sulfur + NADH + H+ (R10419, EC 1.8.1.18). Catalysed by CoA-dependent NAD(P)H sulfur oxidoreductase: SacN8_00710.
- Sulfur => Hydrogen sulfide. Hydrogen sulfide + NADP+ <=> Sulfur + NADPH + H+ (R10438, EC 1.8.1.18). Catalysed by CoA-dependent NAD(P)H sulfur oxidoreductase: SacN8_00710.

Modules complete in this genome
- Sulfur reduction, sulfur => sulfide (M00986)
